A KEGG organism pathway
Organism: Clostridium botulinum H04402 065 (Prokaryotes > Bacteria > Clostridia > Clostridium)
Derived from the reference map by orthology, which does not show that the pathway is active here.

## Reaction sequence 1 (genes listed for only part of it)
1) GTP => Formamidopyrimidine nucleoside triphosphate. GTP + H2O <=> Formamidopyrimidine nucleoside triphosphate (R00428, EC 3.5.4.16). Catalysed by GTP cyclohydrolase IA: H04402_01623.
2) Formamidopyrimidine nucleoside triphosphate => 2,5-Diaminopyrimidine nucleoside triphosphate. Formamidopyrimidine nucleoside triphosphate + H2O <=> 2,5-Diaminopyrimidine nucleoside triphosphate + Formate (R05046, EC 3.5.4.16). Catalysed by GTP cyclohydrolase IA: H04402_01623.
3) 2,5-Diaminopyrimidine nucleoside triphosphate <=> 2,5-Diamino-6-(5'-triphosphoryl-3',4'-trihydroxy-2'-oxopentyl)-amino-4-oxopyrimidine (R05048, EC 3.5.4.16). Catalysed by GTP cyclohydrolase IA: H04402_01623.
4) 2,5-Diamino-6-(5'-triphosphoryl-3',4'-trihydroxy-2'-oxopentyl)-amino-4-oxopyrimidine => 7,8-Dihydroneopterin 3'-triphosphate. 7,8-Dihydroneopterin 3'-triphosphate + H2O <=> 2,5-Diamino-6-(5'-triphosphoryl-3',4'-trihydroxy-2'-oxopentyl)-amino-4-oxopyrimidine (R04639, EC 3.5.4.16). Catalysed by GTP cyclohydrolase IA: H04402_01623.
5) 7,8-Dihydroneopterin 3'-triphosphate => 6-Carboxy-5,6,7,8-tetrahydropterin. 7,8-Dihydroneopterin 3'-triphosphate + H2O <=> 6-Carboxy-5,6,7,8-tetrahydropterin + Acetaldehyde + Triphosphate (R09959, EC 4.1.2.50). Catalysed by 6-pyruvoyltetrahydropterin/6-carboxytetrahydropterin synthase: H04402_00887, H04402_01621.
6) 6-Carboxy-5,6,7,8-tetrahydropterin => 7-Carboxy-7-carbaguanine. 6-Carboxy-5,6,7,8-tetrahydropterin <=> 7-Carboxy-7-carbaguanine + Ammonia (R10002, EC 4.3.99.3). Catalysed by 7-carboxy-7-deazaguanine synthase: H04402_01622.
7) 7-Carboxy-7-carbaguanine => 7-Cyano-7-carbaguanine. 2 ATP + Ammonia + 7-Carboxy-7-carbaguanine <=> 2 AMP + 2 Diphosphate + 7-Cyano-7-carbaguanine (R09978, EC 6.3.4.20). Catalysed by 7-cyano-7-deazaguanine synthase: H04402_01624.
8) 7-Cyano-7-carbaguanine => 7-Aminomethyl-7-carbaguanine. Reaction R07605. No gene is listed for this step.

## Reaction sequence 2 (genes listed for only part of it)
1) GTP => (8S)-3',8-Cyclo-7,8-dihydroguanosine 5'-triphosphate. GTP + S-Adenosyl-L-methionine + Reduced acceptor <=> (8S)-3',8-Cyclo-7,8-dihydroguanosine 5'-triphosphate + 5'-Deoxyadenosine + L-Methionine + Acceptor (R09394, EC 4.1.99.22). Catalysed by GTP 3',8-cyclase: H04402_01961.
2) (8S)-3',8-Cyclo-7,8-dihydroguanosine 5'-triphosphate => Precursor Z. (8S)-3',8-Cyclo-7,8-dihydroguanosine 5'-triphosphate + H2O <=> Precursor Z + Diphosphate (R11372, EC 4.6.1.17). Catalysed by cyclic pyranopterin monophosphate synthase: H04402_01960.
3) Precursor Z => Molybdopterin. Reaction R09395. No gene is listed for this step.
4) Molybdopterin => Adenylated molybdopterin. ATP + Molybdopterin <=> Diphosphate + Adenylated molybdopterin (R09726, EC 2.7.7.75). Catalysed by molybdopterin adenylyltransferase: H04402_01964.
5) Adenylated molybdopterin => Molybdoenzyme molybdenum cofactor. Adenylated molybdopterin + Molybdate <=> Molybdoenzyme molybdenum cofactor + AMP + H2O (R09735, EC 2.10.1.1). Catalysed by molybdopterin molybdotransferase: H04402_01962, H04402_01963.

## Further reactions
  6-(Hydroxymethyl)-7,8-dihydropterin => 6-Hydroxymethyl-7,8-dihydropterin diphosphate. ATP + 6-(Hydroxymethyl)-7,8-dihydropterin <=> AMP + 6-Hydroxymethyl-7,8-dihydropterin diphosphate (R03503, EC 2.7.6.3). Catalysed by 2-amino-4-hydroxy-6-hydroxymethyldihydropteridine diphosphokinase: H04402_00890.
  6-(Hydroxymethyl)-7,8-dihydropterin => Dihydropteroate. 6-(Hydroxymethyl)-7,8-dihydropterin + 4-Aminobenzoate <=> Dihydropteroate + H2O (R03066, EC 2.5.1.15). Catalysed by dihydropteroate synthase: H04402_00888.
  6-Hydroxymethyl-7,8-dihydropterin diphosphate => Dihydropteroate. 6-Hydroxymethyl-7,8-dihydropterin diphosphate + 4-Aminobenzoate <=> Diphosphate + Dihydropteroate (R03067, EC 2.5.1.15). Catalysed by dihydropteroate synthase: H04402_00888.
  Dihydropteroate => Dihydrofolate. ATP + Dihydropteroate + L-Glutamate <=> ADP + Orthophosphate + Dihydrofolate (R02237, EC 6.3.2.12, 6.3.2.17). Catalysed by dihydrofolate synthase / folylpolyglutamate synthase: H04402_03245.
  GTP => 2,5-Diamino-6-(5-phospho-D-ribosylamino)pyrimidin-4(3H)-one. GTP + 4 H2O <=> Formate + 2,5-Diamino-6-(5-phospho-D-ribosylamino)pyrimidin-4(3H)-one + 2 Orthophosphate (R00425, EC 3.5.4.25). Catalysed by 3,4-dihydroxy 2-butanone 4-phosphate synthase / GTP cyclohydrolase II: H04402_02954.
  7,8-Dihydroneopterin 3'-triphosphate => 6-Pyruvoyltetrahydropterin. 7,8-Dihydroneopterin 3'-triphosphate <=> 6-Pyruvoyltetrahydropterin + Triphosphate (R04286, EC 4.2.3.12). Catalysed by 6-pyruvoyltetrahydropterin/6-carboxytetrahydropterin synthase: H04402_00887, H04402_01621.
  4-(beta-D-Ribofuranosyl)aniline 5'-phosphate + 6-Hydroxymethyl-7,8-dihydropterin diphosphate => N-[(7,8-Dihydropterin-6-yl)methyl]-4-(beta-D-ribofuranosyl)aniline 5'-phosphate. 6-Hydroxymethyl-7,8-dihydropterin diphosphate + 4-(beta-D-Ribofuranosyl)aniline 5'-phosphate <=> N-[(7,8-Dihydropterin-6-yl)methyl]-4-(beta-D-ribofuranosyl)aniline 5'-phosphate + Diphosphate (R10339, EC 2.5.1.105). Catalysed by 7,8-dihydropterin-6-yl-methyl-4-(beta-D-ribofuranosyl)aminobenzene 5'-phosphate synthase: H04402_00548, H04402_01141, H04402_02391.
  Tetrahydrofolate <=> THF-L-glutamate. ATP + Tetrahydrofolate + L-Glutamate <=> ADP + Orthophosphate + THF-L-glutamate (R00942, EC 6.3.2.17). Catalysed by dihydrofolate synthase / folylpolyglutamate synthase: H04402_03245.
  Molybdoenzyme molybdenum cofactor => Cytidylyl molybdenum cofactor. Molybdoenzyme molybdenum cofactor + CTP <=> Cytidylyl molybdenum cofactor + Diphosphate (R11582, EC 2.7.7.76). Catalysed by molybdenum cofactor cytidylyltransferase: H04402_02935, H04402_02981.
  THF-polyglutamate <=> THF-polyglutamate. ATP + THF-polyglutamate(n) + L-Glutamate <=> ADP + Orthophosphate + THF-polyglutamate(n+1) (R04241, EC 6.3.2.17). Catalysed by dihydrofolate synthase / folylpolyglutamate synthase: H04402_03245.

This pathway is Folate biosynthesis - Clostridium botulinum H04402 065.
KEGG pathway cbj00790
Class: Metabolism > Metabolism of cofactors and vitamins
